A KEGG organism pathway
Organism: Mucilaginibacter sp. KACC 22063 (Prokaryotes > Bacteria > Bacteroidota > Mucilaginibacter)
Projected from a reference pathway through KEGG orthologs, so not all of it need apply to this organism.
Only part of this genome's gene assignments is listed here.

## Reactions
2-Phospho-4-(cytidine 5'-diphospho)-2-C-methyl-D-erythritol => 2-C-Methyl-D-erythritol 2,4-cyclodiphosphate. 2-Phospho-4-(cytidine 5'-diphospho)-2-C-methyl-D-erythritol <=> 2-C-Methyl-D-erythritol 2,4-cyclodiphosphate + CMP (R05637, EC 4.6.1.12). Catalysed by 2-C-methyl-D-erythritol 2,4-cyclodiphosphate synthase: ispF (PQ461_19460).

Name of this pathway: Terpenoid backbone biosynthesis - Mucilaginibacter sp. KACC 22063
KEGG pathway muci00900
Class: Metabolism > Metabolism of terpenoids and polyketides
